NAD Metabolism in an organism or community that the file does not name
Subsystem of SRR9206140.asm1 (Gibbons-Lab/2021_microbiome_course_data), a genome-scale metabolic model of an organism or community that the file does not name. It holds 5 reactions and 3 genes.
The model file names no subsystems; reactions are grouped by the subsystem or pathway that their identifiers have in BiGG, VMH, KEGG or MetaCyc, so a group may be only a fragment of its pathway.

reaction | equation | compartment | EC | gene rule | PMID
Nicotinate-mononucleotide adenylyltransferase | ATP + Deamino-NAD+ + L-Glutamine + H2O => AMP + L-Glutamate + H+ + NAD+ + Diphosphate | cytosol | 6.3.5.1 | k141_30_33 | -
Nicotinamide ribonucleotide phosphohydrolase | H2O + NMN => Phosphate + N Ribosylnicotinamide | cytosol | 3.1.3.-, 3.1.3.5 | k141_107_15 | -
Purine nucleoside phosphorylase | Phosphate + N Ribosylnicotinamide <=> H+ + Nicotinamide + Alpha-D-Ribose 1-phosphate | cytosol | 2.4.2.1 | k141_89_42 | -
Nucleotide phosphatase | H+ + Nicotinate + Alpha-D-Ribose 1-phosphate => Nicotinate D-ribonucleoside + Phosphate | cytosol | 2.4.2.1 | k141_89_42 | -
5'-nucleotidase | H2O + Nicotinate D-ribonucleotide => Nicotinate D-ribonucleoside + Phosphate | cytosol | 3.1.3.-, 3.1.3.5 | k141_107_15 | -